Path2Models BMID000000142120: Cyanoamino acid metabolism
Organism: Mycoplasma pneumoniae M129-B7
1 reaction and 1 gene.
The model assigns no subsystems; reactions are grouped by the KEGG pathway of their KEGG reaction, so a group may be only a fragment of its pathway. Arrows are two-way because the pipeline did not curate directions.

1. 5,10-Methylenetetrahydrofolate:glycine hydroxymethyltransferase, EC 2.1.2.1
   (6R)-5,10-methylenetetrahydrofolate + H2O + glycine ⇌ L-serine + (6S)-5,6,7,8-tetrahydrofolate  (intracellular)
   Genes: MetaCyc_GJ6Z_622_MONOMER